Transport, Outer Membrane Porin in an organism or community that the file does not name (part 2 of 2)
Subsystem of AA4 (Toepfer-Lab/C7-maize-syncom), a genome-scale metabolic model of an organism or community that the file does not name. It holds 265 reactions and 17 genes.
The model file names no subsystems; reactions are grouped by the subsystem or pathway that their identifiers have in BiGG, VMH, KEGG or MetaCyc, so a group may be only a fragment of its pathway.

reaction | equation | compartment | EC | gene rule | PMID
D-glycerate transport via diffusion (extracellular to periplasm) | (R)-Glycerate [extracellular space] ⇌ (R)-Glycerate [periplasm] | several | - | WP_014168769.1 or WP_020883165.1 or WP_032677564.1 or WP_050736580.1 or WP_068794672.1 or WP_079231910.1 | -
Glycolate transport via diffusion (extracellular to periplasm) | Glycolate [extracellular space] ⇌ Glycolate [periplasm] | several | - | WP_014168769.1 or WP_020883165.1 or WP_032677564.1 or WP_050736580.1 or WP_068794672.1 or WP_079231910.1 | -
Glycerol transport via diffusion (extracellular to periplasm) | Glycerol [extracellular space] ⇌ Glycerol [periplasm] | several | - | WP_014168769.1 or WP_014171244.1 or WP_020883165.1 or WP_032677564.1 or WP_050736580.1 or WP_068794672.1 or WP_079231514.1 or WP_079231910.1 | -
Glycine transport via diffusion (extracellular to periplasm) | Glycine [extracellular space] ⇌ Glycine [periplasm] | several | - | WP_014168769.1 or WP_020883165.1 or WP_032677564.1 or WP_050736580.1 or WP_068794672.1 or WP_079231910.1 | -
GMP transport via diffusion (extracellular to periplasm) | GMP [extracellular space] ⇌ GMP [periplasm] | several | - | WP_014168769.1 or WP_020883165.1 or WP_032677564.1 or WP_050736580.1 or WP_068794672.1 or WP_079231910.1 | -
Guanosine transport via diffusion (extracellular to periplasm) | Guanosine [extracellular space] ⇌ Guanosine [periplasm] | several | - | WP_014168769.1 or WP_020883165.1 or WP_032677564.1 or WP_050736580.1 or WP_068794672.1 or WP_079231910.1 | -
Glutathione transport via diffusion (extracellular to periplasm) | Reduced glutathione [extracellular space] ⇌ Reduced glutathione [periplasm] | several | - | WP_014168769.1 or WP_020883165.1 or WP_032677564.1 or WP_050736580.1 or WP_068794672.1 or WP_079231910.1 | -
GTP transport via diffusion (extracellular to periplasm) | GTP [extracellular space] ⇌ GTP [periplasm] | several | - | WP_014168769.1 or WP_020883165.1 or WP_032677564.1 or WP_050736580.1 or WP_068794672.1 or WP_079231910.1 | -
Hydrogen peroxide transport via diffusion (external) | Hydrogen peroxide [extracellular space] ⇌ Hydrogen peroxide [periplasm] | several | - | WP_014168769.1 or WP_020883165.1 or WP_032677564.1 or WP_050736580.1 or WP_068794672.1 or WP_079231910.1 (can also be spontaneous) | -
H2O transport via diffusion (extracellular to periplasm) | H2O [extracellular space] ⇌ H2O [periplasm] | several | - | WP_014168769.1 or WP_014171244.1 or WP_020883165.1 or WP_020883984.1 or WP_020884794.1 or WP_025204021.1 or WP_032677564.1 or WP_050736580.1 or WP_068794672.1 or WP_079231329.1 or WP_079231514.1 or WP_079231910.1 (can also be spontaneous) | -
H2s transport via diffusion (extracellular to periplasm) | Hydrogen sulfide [extracellular space] ⇌ Hydrogen sulfide [periplasm] | several | - | WP_014168769.1 or WP_020883165.1 or WP_032677564.1 or WP_050736580.1 or WP_068794672.1 or WP_079231910.1 | -
Hydrogen transport via diffusion (extracellular to periplasm) | Hydrogen [extracellular space] ⇌ Hydrogen [periplasm] | several | - | WP_014168769.1 or WP_014171244.1 or WP_020883165.1 or WP_032677564.1 or WP_050736580.1 or WP_068794672.1 or WP_079231514.1 or WP_079231910.1 | -
3-hydroxycinnamic acid transport via diffusion (extracellular to periplasm) | 3-hydroxycinnamic acid [extracellular space] ⇌ 3-hydroxycinnamic acid [periplasm] | several | - | WP_014168769.1 or WP_020883165.1 or WP_032677564.1 or WP_050736580.1 or WP_068794672.1 or WP_079231910.1 | -
Mercury (Hg+2) transport via diffusion (extracellular to periplasm) | Mercury charged 2 [extracellular space] ⇌ Mercury charged 2 [periplasm] | several | - | WP_014168769.1 or WP_020883165.1 or WP_032677564.1 or WP_050736580.1 or WP_068794672.1 or WP_079231910.1 | -
L-histidine transport via diffusion (extracellular to periplasm) | L-Histidine [extracellular space] ⇌ L-Histidine [periplasm] | several | - | WP_014168769.1 or WP_020883165.1 or WP_032677564.1 or WP_050736580.1 or WP_068794672.1 or WP_079231910.1 | -
L-homoserine transport via diffusion (extracellular to periplasm) | L-Homoserine [extracellular space] ⇌ L-Homoserine [periplasm] | several | - | WP_014168769.1 or WP_020883165.1 or WP_032677564.1 or WP_050736580.1 or WP_068794672.1 or WP_079231910.1 | -
3-(3-hydroxyphenyl)propionate transport via diffusion (extracellular to periplasm) | 3-(3-hydroxy-phenyl)propionate [extracellular space] ⇌ 3-(3-hydroxy-phenyl)propionate [periplasm] | several | - | WP_014168769.1 or WP_020883165.1 or WP_032677564.1 or WP_050736580.1 or WP_068794672.1 or WP_079231910.1 | -
Hexanoate transport via diffusion (extracellular to periplasm) | Hexanoate (n-C6:0) [extracellular space] ⇌ Hexanoate (n-C6:0) [periplasm] | several | - | WP_014168769.1 or WP_020883165.1 or WP_032677564.1 or WP_050736580.1 or WP_068794672.1 or WP_079231910.1 | -
Hypoxanthine transport via diffusion (extracellular to periplasm) | Hypoxanthine [extracellular space] ⇌ Hypoxanthine [periplasm] | several | - | WP_014168769.1 or WP_014171244.1 or WP_020883165.1 or WP_032677564.1 or WP_050736580.1 or WP_068794672.1 or WP_079231514.1 or WP_079231910.1 | -
Proton transport via diffusion (extracellular to periplasm) | H+ [extracellular space] ⇌ H+ [periplasm] | several | - | WP_014168769.1 or WP_014171244.1 or WP_020883165.1 or WP_032677564.1 or WP_050736580.1 or WP_068794672.1 or WP_079231514.1 or WP_079231910.1 | -
Citrate transport via diffusion extracellular to periplasm | Isocitrate [extracellular space] ⇌ Isocitrate [periplasm] | several | - | WP_014168769.1 or WP_020883165.1 or WP_050736580.1 or WP_068794672.1 | -
L-idonate transport via diffusion (extracellular to periplasm) | L-Idonate [extracellular space] ⇌ L-Idonate [periplasm] | several | - | WP_014168769.1 or WP_020883165.1 or WP_032677564.1 or WP_050736580.1 or WP_068794672.1 or WP_079231910.1 | -
L-isoleucine transport via diffusion (extracellular to periplasm) | L-Isoleucine [extracellular space] ⇌ L-Isoleucine [periplasm] | several | - | WP_014168769.1 or WP_014171244.1 or WP_020883165.1 or WP_032677564.1 or WP_050736580.1 or WP_068794672.1 or WP_079231514.1 or WP_079231910.1 | -
IMP transport via diffusion (extracellular to periplasm) | IMP [extracellular space] ⇌ IMP [periplasm] | several | - | WP_014168769.1 or WP_020883165.1 or WP_032677564.1 or WP_050736580.1 or WP_068794672.1 or WP_079231910.1 | -
Indole transport via diffusion (extracellular to periplasm) | Indole [extracellular space] ⇌ Indole [periplasm] | several | - | WP_014168769.1 or WP_020883165.1 or WP_032677564.1 or WP_050736580.1 or WP_068794672.1 or WP_079231910.1 | -
Inositol transport via diffusion (extracellular to periplasm) | Myo-Inositol [extracellular space] ⇌ Myo-Inositol [periplasm] | several | - | WP_014168769.1 or WP_020883165.1 or WP_032677564.1 or WP_050736580.1 or WP_068794672.1 or WP_079231910.1 | -
Isethionate transport via diffusion (extracellular to periplasm) | Isethionic acid [extracellular space] ⇌ Isethionic acid [periplasm] | several | - | WP_014168769.1 or WP_014171244.1 or WP_020883165.1 or WP_032677564.1 or WP_050736580.1 or WP_068794672.1 or WP_079231514.1 or WP_079231910.1 | -
Potassium transport via diffusion (extracellular to periplasm) | Potassium [extracellular space] ⇌ Potassium [periplasm] | several | - | WP_014168769.1 or WP_014171244.1 or WP_020883165.1 or WP_032677564.1 or WP_050736580.1 or WP_068794672.1 or WP_079231514.1 or WP_079231910.1 | -
L-alanyl-D-glutamate transport via diffusion (extracellular to periplasm) | L-alanine-D-glutamate [extracellular space] ⇌ L-alanine-D-glutamate [periplasm] | several | - | WP_014168769.1 or WP_020883165.1 or WP_068794672.1 | -
L-alanyl-L-glutamate transport via diffusion (extracellular to periplasm) | L-alanine-L-glutamate [extracellular space] ⇌ L-alanine-L-glutamate [periplasm] | several | - | WP_014168769.1 or WP_020883165.1 or WP_068794672.1 | -
Lactose transport via diffusion (extracellular to periplasm) | Lactose [extracellular space] ⇌ Lactose [periplasm] | several | - | WP_014168769.1 or WP_020883165.1 or WP_032677564.1 or WP_050736580.1 or WP_068794672.1 or WP_079231910.1 | -
L-leucine transport via diffusion (extracellular to periplasm) | L-Leucine [extracellular space] ⇌ L-Leucine [periplasm] | several | - | WP_014168769.1 or WP_014171244.1 or WP_020883165.1 or WP_032677564.1 or WP_050736580.1 or WP_068794672.1 or WP_079231514.1 or WP_079231910.1 | -
Lipoate transport via diffusion (extracellular to periplasm) | Lipoate [extracellular space] ⇌ Lipoate [periplasm] | several | - | WP_014168769.1 or WP_020883165.1 or WP_068794672.1 | -
L-lysine transport via diffusion (extracellular to periplasm) | L-Lysine [extracellular space] ⇌ L-Lysine [periplasm] | several | - | WP_014168769.1 or WP_014171244.1 or WP_020883165.1 or WP_020883713.1 or WP_032677564.1 or WP_050736580.1 or WP_068794672.1 or WP_079231514.1 or WP_079231910.1 | -
L-Lyxose transport via diffusion (extracellular to periplasm) | L-Lyxose [extracellular space] ⇌ L-Lyxose [periplasm] | several | - | WP_014168769.1 or WP_020883165.1 or WP_032677564.1 or WP_050736580.1 or WP_068794672.1 or WP_079231910.1 | -
L-lactate transport via diffusion (extracellular to periplasm) | L-Lactate [extracellular space] ⇌ L-Lactate [periplasm] | several | - | WP_014168769.1 or WP_020883165.1 or WP_032677564.1 or WP_050736580.1 or WP_068794672.1 or WP_079231910.1 | -
D-Malate transport via diffusion (extracellular to periplasm) | D-Malate [extracellular space] ⇌ D-Malate [periplasm] | several | - | WP_014168769.1 or WP_020883165.1 or WP_032677564.1 or WP_050736580.1 or WP_068794672.1 or WP_079231910.1 | -
Malate transport via diffusion (extracellular to periplasm) | L-Malate [extracellular space] ⇌ L-Malate [periplasm] | several | - | WP_014168769.1 or WP_020883165.1 or WP_032677564.1 or WP_050736580.1 or WP_068794672.1 or WP_079231910.1 | -
Mannose 6-phosphate transport via diffusion (extracellular to periplasm) | D-Mannose 6-phosphate [extracellular space] ⇌ D-Mannose 6-phosphate [periplasm] | several | - | WP_014168769.1 or WP_020883165.1 or WP_032677564.1 or WP_050736580.1 or WP_068794672.1 or WP_079231910.1 | -
2-O-alpha-mannosyl-D-glycerate transport via diffusion (extracellular to periplasm) | 2(alpha-D-Mannosyl)-D-glycerate [extracellular space] ⇌ 2(alpha-D-Mannosyl)-D-glycerate [periplasm] | several | - | WP_014168769.1 or WP_020883165.1 or WP_032677564.1 or WP_050736580.1 or WP_068794672.1 or WP_079231910.1 | -
D-mannose transport via diffusion (extracellular to periplasm) | D-Mannose [extracellular space] ⇌ D-Mannose [periplasm] | several | - | WP_014168769.1 or WP_020883165.1 or WP_032677564.1 or WP_050736580.1 or WP_068794672.1 or WP_079231910.1 | -
Melibiose transport via diffusion (extracellular to periplasm) | Melibiose [extracellular space] ⇌ Melibiose [periplasm] | several | - | WP_014168769.1 or WP_020883165.1 or WP_032677564.1 or WP_050736580.1 or WP_068794672.1 or WP_079231910.1 | -
Methanol transport via diffusion (extracellular to periplasm) | Methanol [extracellular space] ⇌ Methanol [periplasm] | several | - | WP_014168769.1 or WP_014171244.1 or WP_020883165.1 or WP_068794672.1 or WP_079231514.1 (can also be spontaneous) | -
D-methionine transport via diffusion (extracellular to periplasm) | D-Methionine [extracellular space] ⇌ D-Methionine [periplasm] | several | - | WP_014168769.1 or WP_020883165.1 or WP_032677564.1 or WP_050736580.1 or WP_068794672.1 or WP_079231910.1 | -
L-methionine R-oxide diffusion (extracellular) | L-methionine-R-sulfoxide [extracellular space] ⇌ L-methionine-R-sulfoxide [periplasm] | several | - | WP_014168769.1 or WP_020883165.1 or WP_032677564.1 or WP_050736580.1 or WP_068794672.1 or WP_079231910.1 | -
L-methionine transport via diffusion (extracellular to periplasm) | L-Methionine [extracellular space] ⇌ L-Methionine [periplasm] | several | - | WP_014168769.1 or WP_020883165.1 or WP_032677564.1 or WP_050736580.1 or WP_068794672.1 or WP_079231910.1 | -
Magnesium (Mg+2) transport via diffusion (extracellular to periplasm) | Magnesium [extracellular space] ⇌ Magnesium [periplasm] | several | - | WP_014168769.1 or WP_014171244.1 or WP_020883165.1 or WP_032677564.1 or WP_050736580.1 or WP_068794672.1 or WP_079231514.1 or WP_079231910.1 | -
S-methyl-L-methionine transport via diffusion (extracellular to periplasm) | S-Methyl-L-methionine [extracellular space] ⇌ S-Methyl-L-methionine [periplasm] | several | - | WP_014168769.1 or WP_020883165.1 or WP_032677564.1 or WP_050736580.1 or WP_068794672.1 or WP_079231910.1 | -
Mannitol transport via diffusion (extracellular to periplasm) | D-Mannitol [extracellular space] ⇌ D-Mannitol [periplasm] | several | - | WP_014168769.1 or WP_020883165.1 or WP_032677564.1 or WP_050736580.1 or WP_068794672.1 or WP_079231910.1 | -
Manganese (Mn+2) transport via diffusion (extracellular to periplasm) | Manganese [extracellular space] ⇌ Manganese [periplasm] | several | - | WP_014168769.1 or WP_014171244.1 or WP_020883165.1 or WP_032677564.1 or WP_050736580.1 or WP_068794672.1 or WP_079231514.1 or WP_079231910.1 | -
Molybdate transport via diffusion (extracellular to periplasm) | Molybdate [extracellular space] ⇌ Molybdate [periplasm] | several | - | WP_014168769.1 or WP_014171244.1 or WP_020883165.1 or WP_032677564.1 or WP_050736580.1 or WP_068794672.1 or WP_079231514.1 or WP_079231910.1 | -
Methanesulfonate transport via diffusion (extracellular to periplasm) | Methanesulfonate [extracellular space] ⇌ Methanesulfonate [periplasm] | several | - | WP_014168769.1 or WP_014171244.1 or WP_020883165.1 or WP_032677564.1 or WP_050736580.1 or WP_068794672.1 or WP_079231514.1 or WP_079231910.1 | -
Nitrious oxide transport via diffusion (extracellular to periplasm) | Nitrous oxide [extracellular space] ⇌ Nitrous oxide [periplasm] | several | - | WP_014168769.1 or WP_020883165.1 or WP_032677564.1 or WP_050736580.1 or WP_068794672.1 or WP_079231910.1 | -
Nicotinic acid transport via diffusion (extracellular to periplasm) | Nicotinate [extracellular space] ⇌ Nicotinate [periplasm] | several | - | WP_014168769.1 or WP_020883165.1 or WP_032677564.1 or WP_050736580.1 or WP_068794672.1 or WP_079231910.1 | -
Sodium transport via diffusion (extracellular to periplasm) | Sodium [extracellular space] ⇌ Sodium [periplasm] | several | - | WP_014168769.1 or WP_014171244.1 or WP_020883165.1 or WP_032677564.1 or WP_050736580.1 or WP_068794672.1 or WP_079231514.1 or WP_079231910.1 | -
Ammonia transport via diffusion (extracellular to periplasm) | Ammonium [extracellular space] ⇌ Ammonium [periplasm] | several | - | WP_014168769.1 or WP_014171244.1 or WP_020883165.1 or WP_032677564.1 or WP_050736580.1 or WP_068794672.1 or WP_079231514.1 or WP_079231910.1 (can also be spontaneous) | -
Nickel transport via diffusion (extracellular to periplasm) | Nickel [extracellular space] ⇌ Nickel [periplasm] | several | - | WP_014168769.1 or WP_014171244.1 or WP_020883165.1 or WP_032677564.1 or WP_050736580.1 or WP_068794672.1 or WP_079231514.1 or WP_079231910.1 | -
NMN transport via diffusion (extracellular to periplasm) | NMN [extracellular space] ⇌ NMN [periplasm] | several | - | WP_014168769.1 or WP_020883165.1 or WP_032677564.1 or WP_050736580.1 or WP_068794672.1 or WP_079231910.1 | -
Nitrite transport via diffusion (extracellular to periplasm) | Nitrite [extracellular space] ⇌ Nitrite [periplasm] | several | - | WP_014168769.1 or WP_014171244.1 or WP_020883165.1 or WP_032677564.1 or WP_050736580.1 or WP_068794672.1 or WP_079231514.1 or WP_079231910.1 | -
Nitrate transport via diffusion (extracellular to periplasm) | Nitrate [extracellular space] ⇌ Nitrate [periplasm] | several | - | WP_014168769.1 or WP_014171244.1 or WP_020883165.1 or WP_032677564.1 or WP_050736580.1 or WP_068794672.1 or WP_079231514.1 or WP_079231910.1 | -
Nitric oxide transport via diffusion (extracellular to periplasm) | Nitric oxide [extracellular space] ⇌ Nitric oxide [periplasm] | several | - | WP_014168769.1 or WP_020883165.1 or WP_032677564.1 or WP_050736580.1 or WP_068794672.1 or WP_079231910.1 | -
Superoxide anion transport via diffusion (extracellular to periplasm) | Superoxide anion [extracellular space] ⇌ Superoxide anion [periplasm] | several | - | WP_014168769.1 or WP_020883165.1 or WP_032677564.1 or WP_050736580.1 or WP_068794672.1 or WP_079231910.1 | -
Oxygen transport via diffusion (extracellular to periplasm) | O2 [extracellular space] ⇌ O2 [periplasm] | several | - | WP_014168769.1 or WP_020883165.1 or WP_032677564.1 or WP_050736580.1 or WP_068794672.1 or WP_079231910.1 (can also be spontaneous) | -
Oxaloacetate transport via diffusion extracellular to periplasm | Oxaloacetate [extracellular space] ⇌ Oxaloacetate [periplasm] | several | 5.3.2.2 | WP_014168769.1 or WP_020883165.1 or WP_050736580.1 or WP_068794672.1 | -
Octanoate transport via diffusion (extracellular to periplasm) | Octanoate (n-C8:0) [extracellular space] ⇌ Octanoate (n-C8:0) [periplasm] | several | - | WP_014168769.1 or WP_020883165.1 or WP_032677564.1 or WP_050736580.1 or WP_068794672.1 or WP_079231910.1 | -
Ornithine transport via diffusion (extracellular to periplasm) | Ornithine [extracellular space] ⇌ Ornithine [periplasm] | several | - | WP_014168769.1 or WP_020883165.1 or WP_032677564.1 or WP_050736580.1 or WP_068794672.1 or WP_079231910.1 | -
Orotate transport via diffusion (extracellular to periplasm) | Orotate [extracellular space] ⇌ Orotate [periplasm] | several | - | WP_014168769.1 or WP_020883165.1 or WP_032677564.1 or WP_050736580.1 or WP_068794672.1 or WP_079231910.1 | -
Phenethylacetaldehyde transport via diffusion (extracellular to periplasm) | Phenylacetaldehyde [extracellular space] ⇌ Phenylacetaldehyde [periplasm] | several | - | WP_014168769.1 or WP_020883165.1 or WP_032677564.1 or WP_050736580.1 or WP_068794672.1 or WP_079231910.1 | -
Phenethylamine transport via diffusion (extracellular to periplasm) | Phenethylamine [extracellular space] ⇌ Phenethylamine [periplasm] | several | - | WP_014168769.1 or WP_020883165.1 or WP_032677564.1 or WP_050736580.1 or WP_068794672.1 or WP_079231910.1 | -
L-phenylalanine transport via diffusion (extracellular to periplasm) | L-Phenylalanine [extracellular space] ⇌ L-Phenylalanine [periplasm] | several | - | WP_014168769.1 or WP_020883165.1 or WP_032677564.1 or WP_050736580.1 or WP_068794672.1 or WP_079231910.1 | -
Phosphate transport via diffusion (extracellular to periplasm) | Phosphate [extracellular space] ⇌ Phosphate [periplasm] | several | - | WP_014168769.1 or WP_014171244.1 or WP_020883165.1 or WP_032677564.1 or WP_050736580.1 or WP_068794672.1 or WP_079231514.1 or WP_079231910.1 | -
Pantothenate transport via diffusion (extracellular to periplasm) | (R)-Pantothenate [extracellular space] ⇌ (R)-Pantothenate [periplasm] | several | - | WP_014168769.1 or WP_020883165.1 or WP_032677564.1 or WP_050736580.1 or WP_068794672.1 or WP_079231910.1 | -
Propanal transport via diffusion (extracellular to periplasm) | Propanal [extracellular space] ⇌ Propanal [periplasm] | several | - | WP_014168769.1 or WP_020883165.1 or WP_032677564.1 or WP_050736580.1 or WP_068794672.1 or WP_079231910.1 | -
Propionate transport via diffusion | Propionate (n-C3:0) [extracellular space] ⇌ Propionate (n-C3:0) [periplasm] | several | - | WP_014168769.1 or WP_014171244.1 or WP_020883165.1 or WP_032677564.1 or WP_050736580.1 or WP_068794672.1 or WP_079231514.1 or WP_079231910.1 | -
3-phenylpropionate transport via diffusion (extracellular to periplasm) | Phenylpropanoate [extracellular space] ⇌ Phenylpropanoate [periplasm] | several | - | WP_014168769.1 or WP_020883165.1 or WP_032677564.1 or WP_050736580.1 or WP_068794672.1 or WP_079231910.1 | -
Phosphonate transport via diffusion (extracellular to periplasm) | Phosphonate [extracellular space] ⇌ Phosphonate [periplasm] | several | - | WP_014168769.1 or WP_020883165.1 or WP_032677564.1 or WP_050736580.1 or WP_068794672.1 or WP_079231910.1 | -
L-Prolinylglycine transport via diffusion (extracellular to periplasm) | L-Prolinylglycine [extracellular space] ⇌ L-Prolinylglycine [periplasm] | several | - | WP_014168769.1 or WP_020883165.1 or WP_032677564.1 or WP_050736580.1 or WP_068794672.1 or WP_079231910.1 | -
L-proline transport via diffusion (extracellular to periplasm) | L-Proline [extracellular space] ⇌ L-Proline [periplasm] | several | - | WP_014168769.1 or WP_020883165.1 or WP_032677564.1 or WP_050736580.1 or WP_068794672.1 or WP_079231910.1 | -
Phospho-L-serine transport via diffusion (extracellular to periplasm) | O-Phospho-L-serine [extracellular space] ⇌ O-Phospho-L-serine [periplasm] | several | - | WP_014168769.1 or WP_020883165.1 or WP_032677564.1 or WP_050736580.1 or WP_068794672.1 or WP_079231910.1 | -
Putrescine transport via diffusion (extracellular to periplasm) | Putrescine [extracellular space] ⇌ Putrescine [periplasm] | several | - | WP_014168769.1 or WP_020883165.1 or WP_032677564.1 or WP_050736580.1 or WP_068794672.1 or WP_079231910.1 | -
Pyridoxamine transport via diffusion (extracellular) | Pyridoxamine [extracellular space] ⇌ Pyridoxamine [periplasm] | several | - | WP_014168769.1 or WP_020883165.1 or WP_068794672.1 | -
Pyruvate transport via diffusion (extracellular to periplasm) | Pyruvate [extracellular space] ⇌ Pyruvate [periplasm] | several | - | WP_014168769.1 or WP_014171244.1 or WP_020883165.1 or WP_032677564.1 or WP_050736580.1 or WP_068794672.1 or WP_079231514.1 or WP_079231910.1 | -
Quinate transport via diffusion (extracellular to periplasm) | Quinate [extracellular space] ⇌ Quinate [periplasm] | several | - | WP_014168769.1 or WP_020883165.1 or WP_068794672.1 | -
Ribose 5-phosphate transport via diffusion (extracellular to periplasm) | Alpha-D-Ribose 5-phosphate [extracellular space] ⇌ Alpha-D-Ribose 5-phosphate [periplasm] | several | - | WP_014168769.1 or WP_020883165.1 or WP_032677564.1 or WP_050736580.1 or WP_068794672.1 or WP_079231910.1 | -
Raffinose transport transport via diffusion extracellular to periplasm | Raffinose [extracellular space] ⇌ Raffinose [periplasm] | several | - | WP_014168769.1 or WP_020883165.1 or WP_068794672.1 | -
Ribose transport via diffusion (extracellular to periplasm) | D-Ribose [extracellular space] ⇌ D-Ribose [periplasm] | several | - | WP_014168769.1 or WP_020883165.1 or WP_032677564.1 or WP_050736580.1 or WP_068794672.1 or WP_079231910.1 | -
L-rhamnose transport via diffusion (extracellular to periplasm) | L-Rhamnose [extracellular space] ⇌ L-Rhamnose [periplasm] | several | - | WP_014168769.1 or WP_020883165.1 or WP_032677564.1 or WP_050736580.1 or WP_068794672.1 or WP_079231910.1 | -
D-sorbitol transport via diffusion (extracellular to periplasm) | D-Sorbitol [extracellular space] ⇌ D-Sorbitol [periplasm] | several | - | WP_014168769.1 or WP_020883165.1 or WP_032677564.1 or WP_050736580.1 or WP_068794672.1 or WP_079231910.1 | -
Selenate transport via diffusion (extracellular to periplasm) | Selenate [extracellular space] ⇌ Selenate [periplasm] | several | - | WP_014168769.1 or WP_020883165.1 or WP_068794672.1 | -
L-serine transport via diffusion (extracellular to periplasm) | L-Serine [extracellular space] ⇌ L-Serine [periplasm] | several | - | WP_014168769.1 or WP_020883165.1 or WP_032677564.1 or WP_050736580.1 or WP_068794672.1 or WP_079231910.1 | -
Shikimate transport via diffusion (extracellular to periplasm) | Shikimate [extracellular space] ⇌ Shikimate [periplasm] | several | - | WP_014168769.1 or WP_020883165.1 or WP_032677564.1 or WP_050736580.1 or WP_068794672.1 or WP_079231910.1 | -
Selenite transport via diffusion (extracellular to periplasm) | Selenite [extracellular space] ⇌ Selenite [periplasm] | several | - | WP_014168769.1 or WP_020883165.1 or WP_068794672.1 | -
Sulfite transport via diffusion (extracellular to periplasm) | Sulfite [extracellular space] ⇌ Sulfite [periplasm] | several | - | WP_014168769.1 or WP_014171244.1 or WP_020883165.1 or WP_032677564.1 or WP_050736580.1 or WP_068794672.1 or WP_079231514.1 or WP_079231910.1 | -
Sulfate transport via diffusion (extracellular to periplasm) | Sulfate [extracellular space] ⇌ Sulfate [periplasm] | several | - | WP_014168769.1 or WP_014171244.1 or WP_020883165.1 or WP_032677564.1 or WP_050736580.1 or WP_068794672.1 or WP_079231514.1 or WP_079231910.1 | -
Spermidine transport via diffusion (extracellular to periplasm) | Spermidine [extracellular space] ⇌ Spermidine [periplasm] | several | - | WP_014168769.1 or WP_020883165.1 or WP_032677564.1 or WP_050736580.1 or WP_068794672.1 or WP_079231910.1 | -
Succinate transport via diffusion (extracellular to periplasm) | Succinate [extracellular space] ⇌ Succinate [periplasm] | several | - | WP_014168769.1 or WP_020883165.1 or WP_032677564.1 or WP_050736580.1 or WP_068794672.1 or WP_079231910.1 | -
Sucrose transport transport via diffusion (extracellular to periplasm) | Sucrose [extracellular space] ⇌ Sucrose [periplasm] | several | - | WP_014168769.1 or WP_020883165.1 or WP_050736580.1 or WP_068794672.1 or WP_079231013.1 | -
Sucrose transport via permease | Sucrose [periplasm] → Sucrose [cytosol] | several | - | WP_014168436.1 | -
Sulfoaceate transport via diffusion (extracellular to periplasm) | Sulfoacetate [extracellular space] ⇌ Sulfoacetate [periplasm] | several | - | WP_014168769.1 or WP_014171244.1 or WP_020883165.1 or WP_032677564.1 or WP_050736580.1 or WP_068794672.1 or WP_079231514.1 or WP_079231910.1 | -
D Tagatose transport via diffusion extracellular to periplasm | D-Tagatose [extracellular space] ⇌ D-Tagatose [periplasm] | several | - | WP_014168769.1 or WP_020883165.1 or WP_050736580.1 or WP_068794672.1 | -
D-tartrate transport via diffusion (extracellular to periplasm) | D-tartrate [extracellular space] ⇌ D-tartrate [periplasm] | several | - | WP_014168769.1 or WP_020883165.1 or WP_050736580.1 or WP_068794672.1 | -
Tartrate transport via diffusion (extracellular to periplasm) | L-tartrate [extracellular space] ⇌ L-tartrate [periplasm] | several | - | WP_014168769.1 or WP_020883165.1 or WP_032677564.1 or WP_050736580.1 or WP_068794672.1 or WP_079231910.1 | -
Taurine transport via diffusion (extracellular to periplasm) | Taurine [extracellular space] ⇌ Taurine [periplasm] | several | - | WP_014168769.1 or WP_014171244.1 or WP_020883165.1 or WP_032677564.1 or WP_050736580.1 or WP_068794672.1 or WP_079231514.1 or WP_079231910.1 | -
Thiocyanate transport via diffusion (extracellular to periplasm) | Thiocyanate [extracellular space] ⇌ Thiocyanate [periplasm] | several | - | WP_014168769.1 or WP_020883165.1 or WP_032677564.1 or WP_050736580.1 or WP_068794672.1 or WP_079231910.1 | -
Tetrathionate transport via diffusion extracellular to periplasm | Tetrathionate [extracellular space] ⇌ Tetrathionate [periplasm] | several | - | WP_014168769.1 or WP_020883165.1 or WP_050736580.1 or WP_068794672.1 | -
Thymidine transport via diffusion (extracellular to periplasm) | Thymidine [extracellular space] ⇌ Thymidine [periplasm] | several | - | WP_014168769.1 or WP_020883165.1 or WP_032677564.1 or WP_050736580.1 or WP_068794672.1 or WP_079231910.1 | -
Thiamine transport via diffusion (extracellular to periplasm) | Thiamin [extracellular space] ⇌ Thiamin [periplasm] | several | - | WP_014168769.1 or WP_020883165.1 or WP_032677564.1 or WP_050736580.1 or WP_068794672.1 or WP_079231910.1 | -
Phospho-L-threonine transport via diffusion (extracellular to periplasm) | L-Threonine O-3-phosphate [extracellular space] ⇌ L-Threonine O-3-phosphate [periplasm] | several | - | WP_014168769.1 or WP_020883165.1 or WP_032677564.1 or WP_050736580.1 or WP_068794672.1 or WP_079231910.1 | -
L-threonine transport via diffusion (extracellular to periplasm) | L-Threonine [extracellular space] ⇌ L-Threonine [periplasm] | several | - | WP_014168769.1 or WP_020883165.1 or WP_032677564.1 or WP_050736580.1 or WP_068794672.1 or WP_079231910.1 | -
Thymine transport via diffusion (extracellular to periplasm) | Thymine [extracellular space] ⇌ Thymine [periplasm] | several | - | WP_014168769.1 or WP_020883165.1 or WP_032677564.1 or WP_050736580.1 or WP_068794672.1 or WP_079231910.1 | -
Trimethylamine N-oxide transport via diffusion (extracellular to periplasm) | Trimethylamine N-oxide [extracellular space] ⇌ Trimethylamine N-oxide [periplasm] | several | - | WP_014168769.1 or WP_020883165.1 or WP_032677564.1 or WP_050736580.1 or WP_068794672.1 or WP_079231910.1 | -
Trimethylamine transport via diffusion (extracellular to periplasm) | Trimethylamine [extracellular space] ⇌ Trimethylamine [periplasm] | several | - | WP_014168769.1 or WP_020883165.1 or WP_032677564.1 or WP_050736580.1 or WP_068794672.1 or WP_079231910.1 | -
Trehalose transport via diffusion (extracellular to periplasm) | Trehalose [extracellular space] ⇌ Trehalose [periplasm] | several | - | WP_014168769.1 or WP_020883165.1 or WP_032677564.1 or WP_050736580.1 or WP_068794672.1 or WP_079231910.1 | -
L-tryptophan transport via diffusion (extracellular to periplasm) | L-Tryptophan [extracellular space] ⇌ L-Tryptophan [periplasm] | several | - | WP_014168769.1 or WP_020883165.1 or WP_032677564.1 or WP_050736580.1 or WP_068794672.1 or WP_079231910.1 | -
Thiosulfate transport via diffusion (extracellular to periplasm) | Thiosulfate [extracellular space] ⇌ Thiosulfate [periplasm] | several | - | WP_014168769.1 or WP_014171244.1 or WP_020883165.1 or WP_032677564.1 or WP_050736580.1 or WP_068794672.1 or WP_079231514.1 or WP_079231910.1 | -
Tetracycline transport via diffusion (extracellular to periplasm) | Tetracycline [extracellular space] ⇌ Tetracycline [periplasm] | several | - | WP_014168769.1 or WP_020883165.1 or WP_068794672.1 | -
Tyramine transport via diffusion (extracellular to periplasm) | Tyramine [extracellular space] ⇌ Tyramine [periplasm] | several | - | WP_014168769.1 or WP_020883165.1 or WP_032677564.1 or WP_050736580.1 or WP_068794672.1 or WP_079231910.1 | -
Phopho-L-tyrosine transport via diffusion (extracellular to periplasm) | Phosphotyrosine [extracellular space] ⇌ Phosphotyrosine [periplasm] | several | - | WP_014168769.1 or WP_020883165.1 or WP_032677564.1 or WP_050736580.1 or WP_068794672.1 or WP_079231910.1 | -
L-tyrosine transport via diffusion (extracellular to periplasm) | L-Tyrosine [extracellular space] ⇌ L-Tyrosine [periplasm] | several | - | WP_014168769.1 or WP_020883165.1 or WP_032677564.1 or WP_050736580.1 or WP_068794672.1 or WP_079231910.1 | -
UDP-N-acetyl-D-glucosamine transport via diffusion (extracellular to periplasm) | UDP-N-acetyl-D-glucosamine [extracellular space] ⇌ UDP-N-acetyl-D-glucosamine [periplasm] | several | - | WP_014168769.1 or WP_020883165.1 or WP_032677564.1 or WP_050736580.1 or WP_068794672.1 or WP_079231910.1 | -
UDP-N-acetyl-D-galactosamine transport via diffusion (extracellular to periplasm) | UDP-N-acetyl-D-galactosamine [extracellular space] ⇌ UDP-N-acetyl-D-galactosamine [periplasm] | several | - | WP_014168769.1 or WP_020883165.1 or WP_032677564.1 or WP_050736580.1 or WP_068794672.1 or WP_079231910.1 | -
UDPgalactose transport via diffusion (extracellular to periplasm) | UDPgalactose [extracellular space] ⇌ UDPgalactose [periplasm] | several | - | WP_014168769.1 or WP_020883165.1 or WP_032677564.1 or WP_050736580.1 or WP_068794672.1 or WP_079231910.1 | -
UDP-D-glucuronate transport via diffusion (extracellular to periplasm) | UDP-D-glucuronate [extracellular space] ⇌ UDP-D-glucuronate [periplasm] | several | - | WP_014168769.1 or WP_020883165.1 or WP_032677564.1 or WP_050736580.1 or WP_068794672.1 or WP_079231910.1 | -
UDPglucose transport via diffusion (extracellular to periplasm) | UDPglucose [extracellular space] ⇌ UDPglucose [periplasm] | several | - | WP_014168769.1 or WP_020883165.1 or WP_032677564.1 or WP_050736580.1 or WP_068794672.1 or WP_079231910.1 | -
UMP transport via diffusion (extracellular to periplasm) | UMP [extracellular space] ⇌ UMP [periplasm] | several | - | WP_014168769.1 or WP_020883165.1 or WP_032677564.1 or WP_050736580.1 or WP_068794672.1 or WP_079231910.1 | -
Uracil transport via diffusion (extracellular to periplasm) | Uracil [extracellular space] ⇌ Uracil [periplasm] | several | - | WP_014168769.1 or WP_020883165.1 or WP_032677564.1 or WP_050736580.1 or WP_068794672.1 or WP_079231910.1 | -
Urea transport via diffusion (extracellular to periplasm) | Urea [extracellular space] ⇌ Urea [periplasm] | several | - | WP_014168769.1 or WP_020883165.1 or WP_032677564.1 or WP_050736580.1 or WP_068794672.1 or WP_079231910.1 | -
L-valine transport via diffusion (extracellular to periplasm) | L-Valine [extracellular space] ⇌ L-Valine [periplasm] | several | - | WP_014168769.1 or WP_014171244.1 or WP_020883165.1 or WP_032677564.1 or WP_050736580.1 or WP_068794672.1 or WP_079231514.1 or WP_079231910.1 | -
Xanthine transport via diffusion (extracellular to periplasm) | Xanthine [extracellular space] ⇌ Xanthine [periplasm] | several | - | WP_014168769.1 or WP_020883165.1 or WP_032677564.1 or WP_050736580.1 or WP_068794672.1 or WP_079231910.1 | -
XMP transport via diffusion (extracellular to periplasm) | Xanthosine 5'-phosphate [extracellular space] ⇌ Xanthosine 5'-phosphate [periplasm] | several | - | WP_014168769.1 or WP_020883165.1 or WP_032677564.1 or WP_050736580.1 or WP_068794672.1 or WP_079231910.1 | -
Xanthosine transport via diffusion (extracellular to periplasm) | Xanthosine [extracellular space] ⇌ Xanthosine [periplasm] | several | - | WP_014168769.1 or WP_020883165.1 or WP_032677564.1 or WP_050736580.1 or WP_068794672.1 or WP_079231910.1 | -
D-xylose transport via diffusion (extracellular to periplasm) | D-Xylose [extracellular space] ⇌ D-Xylose [periplasm] | several | - | WP_014168769.1 or WP_020883165.1 or WP_032677564.1 or WP_050736580.1 or WP_068794672.1 or WP_079231910.1 | -
Zinc (Zn+2) transport via diffusion (extracellular to periplasm) | Zinc [extracellular space] ⇌ Zinc [periplasm] | several | - | WP_014168769.1 or WP_014171244.1 or WP_020883165.1 or WP_032677564.1 or WP_050736580.1 or WP_068794672.1 or WP_079231514.1 or WP_079231910.1 | -